Viral life cycle - HIV-1 - Bdellovibrio sp. NC01
KEGG pathway bdc03250
Organism: Bdellovibrio sp. NC01 (Prokaryotes > Bacteria > Bdellovibrionota > Bdellovibrio)
The steps and any description are KEGG's general ones. This genome's genes are matched to them by orthology.
Class: Genetic Information Processing > Information processing in viruses

[Genes]
  DOE51_00770: peptidylprolyl isomerase [K03767; EC 5.2.1.8]
